# Cardiolipin Biosynthesis CL(13:0/13:0/a-15:0/24:0) (SMP0665778)

Organism: Rattus norvegicus
Category: Metabolite Pathway / Metabolic
Propagated by homology from SMP0225276

## Description
Cardiolipin (CL) is an important component of the inner mitochondrial membrane where it constitutes about 20% of the total lipid composition. It is essential for the optimal function of numerous enzymes that are involved in mitochondrial energy metabolism (Wikipedia). Cardiolipin biosynthesis occurs mainly in the mitochondria, but there also exists an alternative synthesis route for CDP-diacylglycerol that takes place in the endoplasmic reticulum. This second route may supplement this pathway. All membrane-localized enzymes are coloured dark green in the image. First, dihydroxyacetone phosphate (or glycerone phosphate) from glycolysis is used by the cytosolic enzyme glycerol-3-phosphate dehydrogenase [NAD(+)] to synthesize sn-glycerol 3-phosphate. Second, the mitochondrial outer membrane enzyme glycerol-3-phosphate acyltransferase esterifies an acyl-group to the sn-1 position of sn-glycerol 3-phosphate to form 1-acyl-sn-glycerol 3-phosphate (lysophosphatidic acid or LPA). Third, the enzyme 1-acyl-sn-glycerol-3-phosphate acyltransferase converts LPA into phosphatidic acid (PA or 1,2-diacyl-sn-glycerol 3-phosphate) by esterifying an acyl-group to the sn-2 position of the glycerol backbone. PA is then transferred to the inner mitochondrial membrane to continue cardiolipin synthesis. Fourth, magnesium-dependent phosphatidate cytidylyltransferase catalyzes the conversion of PA into CDP-diacylglycerol. Fifth, CDP-diacylglycerol--glycerol-3-phosphate 3-phosphatidyltransferase synthesizes phosphatidylglycerophosphate (PGP). Sixth, phosphatidylglycerophosphatase and protein-tyrosine phosphatase dephosphorylates PGP to form phosphatidylglycerol (PG). Last, cardiolipin synthase catalyzes the synthesis of cardiolipin by transferring a phosphatidyl group from a second CDP-diacylglycerol to PG. It requires a divalent metal cation cofactor.

## References
PMID 15057822, PMID 22673903, PMID 15489334, PMID 15632090